Path2Models BMID000000141337: Reactions with no subsystem (part 2 of 4)
Organism: Chloroherpeton thalassium (strain ATCC 35110 / GB-78)
569 reactions and 398 genes.

reaction | equation | compartment | EC | gene rule | PMID
MNXR37885_i | CO(2) + a 3-oxo-palmitoyl-[acp] + holo-[acyl-carrier protein] <=> a myristoyl-[acp] + a malonyl-[acp] | intracellular | 2.3.1.41 | - | -
MNXR37201_i | holo-[acyl-carrier protein] + Kdo2-lipid A(6-) <=> (KDO)2-(lauroyl)-lipid IVA + a myristoyl-[acp] | intracellular | 2.3.1.- | MetaCyc_GHTO_1976_MONOMER | -
MNXR37315_i | a 3-oxo-cis-Δ7-tetradecenoyl-[acp] + CO(2) + holo-[acyl-carrier protein] <=> a cis-Δ5-dodecenoyl-[acp] + a malonyl-[acp] | intracellular | 2.3.1.41 | MetaCyc_GHTO_1594_MONOMER or MetaCyc_GHTO_680_MONOMER | -
MNXR24132_i | H(+) + a trans-Δ3-cis-Δ5-dodecenoyl-[acp] + NADPH <=> a cis-Δ5-dodecenoyl-[acp] + NADP(+) | intracellular | 1.3.1.10 | - | -
MNXR23894_i | H(+) + a cis-vaccen-2-enoyl-[acp] + NADPH <=> a cis-vaccenoyl-[acp] + NADP(+) | intracellular | - | - | -
MNXR37890_i | H(+) + cis-vaccenate + holo-[acyl-carrier protein] <=> a cis-vaccenoyl-[acp] + H2O | intracellular | 3.1.2.14 | - | -
MNXR64075_i | H(+) + a cis,cis-delta11,23-3-oxo-C42:2-[acp] + NADPH <=> a cis,cis-delta11,23-3-hydroxyC42:2-[acp] + NADP(+) | intracellular | 1.1.1.100 | MetaCyc_GHTO_678_MONOMER | -
MNXR64058_i | H(+) + a cis,cis-delta5,17-3-oxo-C36:2-[acp] + NADPH <=> a cis,cis-delta5,17-3-hydroxyC36:2[acp] + NADP(+) | intracellular | 1.1.1.100 | MetaCyc_GHTO_678_MONOMER | -
MNXR64025_i | H(+) + a cis,cis-delta17,35-3-oxo-C54:2-[acp] + NADPH <=> a cis,cis-delta17,35-3-hydroxyC54:2-[acp] + NADP(+) | intracellular | 1.1.1.100 | MetaCyc_GHTO_678_MONOMER | -
MNXR64037_i | H(+) + a cis,cis-delta9,21-3-oxo-C40:2-[acp] + NADPH <=> a cis,cis-delta9,21-3-hydroxyC40:2-[acp] + NADP(+) | intracellular | 1.1.1.100 | MetaCyc_GHTO_678_MONOMER | -
MNXR23868_i | H(+) + NADPH + a 3-oxo-octanoyl-[acp] <=> a (R)-3-hydroxyoctanoyl-[acp] + NADP(+) | intracellular | 1.1.1.100 | MetaCyc_GHTO_678_MONOMER | -
MNXR20007_i | H2O + a trans oct-2-enoyl-[acp] <=> a (R)-3-hydroxyoctanoyl-[acp] | intracellular | 4.2.1.59 | - | -
MNXR24442_i | NADPH + a 3-oxo-behenoyl-[acp] <=> NADP(+) + a (R)-3-hydroxybehenoyl-[acp] | intracellular | 1.1.1.100 | MetaCyc_GHTO_678_MONOMER | -
MNXR64011_i | H(+) + a cis,cis-delta13,31-3-oxo-C50:2-[acp] + NADPH <=> a cis,cis-delta13,31-3-hydroxy C50:2-[acp] + NADP(+) | intracellular | 1.1.1.100 | MetaCyc_GHTO_678_MONOMER | -
MNXR24130_i | H(+) + a 3-oxo-cis-Δ5-dodecenoyl-[acp] + NADPH <=> a 3R-hydroxy cis Δ5-dodecenoyl-[acp] + NADP(+) | intracellular | 1.1.1.100 | MetaCyc_GHTO_678_MONOMER | -
MNXR24131_i | a trans-Δ3-cis-Δ5-dodecenoyl-[acp] + H2O <=> a 3R-hydroxy cis Δ5-dodecenoyl-[acp] | intracellular | 4.2.1.59 | - | -
MNXR64052_i | H(+) + a cis-delta7-3-oxo-C26:1-[acp] + NADPH <=> a cis-delta7-3-hydroxyC26:1-[acp] + NADP(+) | intracellular | 1.1.1.100 | MetaCyc_GHTO_678_MONOMER | -
MNXR64073_i | H(+) + a cis,cis-delta9,27-3-oxo-C46:2-[acp] + NADPH <=> a cis,cis-delta9,27-3-hydroxyC46:2-[acp] + NADP(+) | intracellular | 1.1.1.100 | MetaCyc_GHTO_678_MONOMER | -
MNXR64065_i | H(+) + a cis,cis-delta15,27-3-oxo-C46:2-[acp] + NADPH <=> a cis,cis-delta15,27-3-hydroxyC46:2-[acp] + NADP(+) | intracellular | 1.1.1.100 | MetaCyc_GHTO_678_MONOMER | -
MNXR64059_i | H(+) + a cis,cis-delta19,37-3-oxo-C56:2-[acp] + NADPH <=> a cis,cis-delta19,37-3-hydroxy-C56:2-[acp] + NADP(+) | intracellular | 1.1.1.100 | MetaCyc_GHTO_678_MONOMER | -
MNXR64051_i | H(+) + a cis-delta15-3-oxo-C34:1-[acp] + NADPH <=> a cis-delta15-3-hydroxyC34:1-[acp] + NADP(+) | intracellular | 1.1.1.100 | MetaCyc_GHTO_678_MONOMER | -
MNXR64039_i | H(+) + a cis-delta13-3-oxo-C32:1-[acp] + NADPH <=> a cis-delta13-3-hydroxyC32:1-[acp] + NADP(+) | intracellular | 1.1.1.100 | MetaCyc_GHTO_678_MONOMER | -
MNXR23888_i | H(+) + a 3-oxo-petroslinoyl-[acp] + NADPH <=> a (R)-3-hydroxypetroselinoyl-[acp] + NADP(+) | intracellular | 1.1.1.100 | MetaCyc_GHTO_678_MONOMER | -
MNXR21506_i | H(+) + a 3-oxo-glutaryl-[acp] methyl ester + NADPH <=> a 3R-hydroxyglutaryl-[acp] methyl ester + NADP(+) | intracellular | 1.1.1.100 | MetaCyc_GHTO_678_MONOMER | -
MNXR21507_i | a 3R-hydroxyglutaryl-[acp] methyl ester <=> an enoylglutaryl-[acp] methyl ester + H2O | intracellular | 4.2.1.59 | - | -
MNXR64079_i | H(+) + a cis,cis-delta17,29-3-oxo-C48:2-[acp] + NADPH <=> a cis,cis-delta17,29-3-hydroxyC48:2-[acp] + NADP(+) | intracellular | 1.1.1.100 | MetaCyc_GHTO_678_MONOMER | -
MNXR64021_i | H(+) + a cis-delta11-3-oxo-C30:1-[acp] + NADPH <=> a cis-delta11-3-hydroxyC30:1-[acp] + NADP(+) | intracellular | 1.1.1.100 | MetaCyc_GHTO_678_MONOMER | -
MNXR23882_i | H(+) + NADPH + a 3-oxo-palmitoyl-[acp] <=> an (R)-3-hydroxypalmitoyl-[acp] + NADP(+) | intracellular | 1.1.1.100 | MetaCyc_GHTO_678_MONOMER | -
MNXR20008_i | H2O + a trans hexadecenoyl-[acp] <=> an (R)-3-hydroxypalmitoyl-[acp] | intracellular | 4.2.1.59 | - | -
MNXR64012_i | H(+) + a cis-delta19-3-oxo-C38:1-[acp] + NADPH <=> a cis-delta19-3-hydroxyC38:1-[acp] + NADP(+) | intracellular | 1.1.1.100 | MetaCyc_GHTO_678_MONOMER | -
MNXR60398_i: n-alkanal:NADP+ 2-oxidoreductase | H(+) + a 2-alkenal + NADPH <=> an n-alkanal + NADP(+) | intracellular | 1.3.1.74 | MetaCyc_GHTO_898_MONOMER or MetaCyc_GHTO_2473_MONOMER | -
RXN-13991 | a 7,8-dihydroxy-long-chain acyl-[acp]: + dioxygen + a reduced flavodoxin <=> 7-oxoheptanoyl-[acyl-carrier-protein]: + an n-alkanal + 2 H2O + an oxidized flavodoxin | intracellular | - | - | -
RXN-13834 | acyl-[acyl-carrier protein] + 2 a reduced flavodoxin + 3 dioxygen <=> a pimelyl-[acp] + an n-alkanal + 2 an oxidized flavodoxin + 3 H2O + H(+) | intracellular | - | - | -
RXN-13837 | 7-oxoheptanoyl-[acyl-carrier-protein]: + an oxidized flavodoxin + H2O <=> a pimelyl-[acp] + a reduced flavodoxin + H(+) | intracellular | - | - | -
MNXR37414_i | H(+) + a pimelyl-[acp] + L-alanine zwitterion <=> 8-amino-7-oxononanoic acid zwitterion + CO(2) + holo-[acyl-carrier protein] | intracellular | 2.3.1.47 | MetaCyc_GHTO_221_MONOMER | -
MNXR37887_i | H2O + a palmitoyl-[acp] <=> H(+) + palmitate + holo-[acyl-carrier protein] | intracellular | 3.1.2.14 | - | -
MNXR64009_i | a cis-delta17-C36:1-[acp] + a malonyl-[acp] <=> a cis-delta19-3-oxo-C38:1-[acp] + CO(2) + holo-[acyl-carrier protein] | intracellular | 2.3.1.41 | MetaCyc_GHTO_680_MONOMER | -
MNXR64020_i | a cis-delta11-3-oxo-C30:1-[acp] + CO(2) + holo-[acyl-carrier protein] <=> a cis-delta9-C28:1-[acp] + a malonyl-[acp] | intracellular | 2.3.1.41 | MetaCyc_GHTO_680_MONOMER | -
MNXR64045_i | a cis-delta5-C24:1-[acp] + a malonyl-[acp] <=> a cis-delta7-3-oxo-C26:1-[acp] + CO(2) + holo-[acyl-carrier protein] | intracellular | 2.3.1.41 | MetaCyc_GHTO_680_MONOMER | -
MNXR64034_i | a cis-delta11-C30:1-[acp] + a malonyl-[acp] <=> a cis-delta13-3-oxo-C32:1-[acp] + CO(2) + holo-[acyl-carrier protein] | intracellular | 2.3.1.41 | MetaCyc_GHTO_680_MONOMER | -
MNXR64047_i | a cis-delta13-C32:1-[acp] + a malonyl-[acp] <=> a cis-delta15-3-oxo-C34:1-[acp] + CO(2) + holo-[acyl-carrier protein] | intracellular | 2.3.1.41 | MetaCyc_GHTO_680_MONOMER | -
MNXR64038_i | a cis-docos-3-enoyl-[acp] + a malonyl-[acp] <=> a cis-delta5-3-oxo-C24:1-[acp] + CO(2) + holo-[acyl-carrier protein] | intracellular | 2.3.1.41 | MetaCyc_GHTO_680_MONOMER | -
MNXR64080_i | H(+) + a cis-delta5-3-oxo-C24:1-[acp] + NADPH <=> a cis-delta5-3-hydroxyC24:1-[acp] + NADP(+) | intracellular | 1.1.1.100 | - | -
MNXR64031_i | H(+) + a cis,cis-delta13,25-3-oxo-C44:2-[acp] + NADPH <=> a cis,cis-delta13,25-3-hydroxyC44:2-[acp] + NADP(+) | intracellular | 1.1.1.100 | MetaCyc_GHTO_678_MONOMER | -
MNXR23892_i | H(+) + a 3-oxo-cis-vaccenoyl-[acp] + NADPH <=> a (R)-3-hydroxy-cis-vaccenoyl-[acp] + NADP(+) | intracellular | 1.1.1.100 | MetaCyc_GHTO_678_MONOMER | -
MNXR23893_i | a (R)-3-hydroxy-cis-vaccenoyl-[acp] <=> a cis-vaccen-2-enoyl-[acp] + H2O | intracellular | 4.2.1.59 | - | -
MNXR20965_i | H(+) + a 3-oxo-cis-Δ7-tetradecenoyl-[acp] + NADPH <=> a 3R-hydroxy cis Δ7-tetradecenoyl-[acp] + NADP(+) | intracellular | 1.1.1.100 | MetaCyc_GHTO_678_MONOMER | -
MNXR20966_i | a 3R-hydroxy cis Δ7-tetradecenoyl-[acp] <=> a trans-Δ3-cis-Δ7-tetradecenoyl-[acp] + H2O | intracellular | 4.2.1.59 | - | -
MNXR64091_i | H(+) + a cis,cis-delta19,31-3-oxo-C50:2-[acp] + NADPH <=> a cis,cis-delta19,31-3-hydroxyC50:2-[acp] + NADP(+) | intracellular | 1.1.1.100 | MetaCyc_GHTO_678_MONOMER | -
MNXR64085_i | H(+) + a cis,cis-delta11,29-3-oxo-C48:2-[acp] + NADPH <=> a cis,cis-delta11,29-3-hydroxy C48:2-[acp] + NADP(+) | intracellular | 1.1.1.100 | MetaCyc_GHTO_678_MONOMER | -
MNXR64074_i | H(+) + a cis,cis-delta21,39-3-oxo-C58:2-[acp] + NADPH <=> a cis,cis-delta21,39-3-hydroxyC58:2-[acp] + NADP(+) | intracellular | 1.1.1.100 | MetaCyc_GHTO_678_MONOMER | -
MNXR64040_i | H(+) + a cis,cis-delta7,19-3-oxo-C38:2-[acp] + NADPH <=> a cis,cis-delta7,19-3-hydroxyC38:2-[acp] + NADP(+) | intracellular | 1.1.1.100 | MetaCyc_GHTO_678_MONOMER | -
MNXR21510_i | H(+) + a 3-oxo-pimelyl-[acp] methyl ester + NADPH <=> a 3R-hydroxypimelyl-[acp] methyl ester + NADP(+) | intracellular | 1.1.1.100 | MetaCyc_GHTO_678_MONOMER | -
MNXR21511_i | a 3R-hydroxypimelyl-[acp] methyl ester <=> an enoylpimelyl-[acp] methyl ester + H2O | intracellular | 4.2.1.59 | - | -
MNXR19616_i | H(+) + NADPH + a 3-oxoacyl-[acp] <=> NADP(+) + a (3R)-3-hydroxyacyl-[acyl-carrier protein] | intracellular | 1.1.1.100 | MetaCyc_GHTO_678_MONOMER | -
MNXR19611_i | H2O + a trans-2-enoyl-[acyl-carrier protein] <=> a (3R)-3-hydroxyacyl-[acyl-carrier protein] | intracellular | 4.2.1.59 | - | -
MNXR64024_i | H(+) + a cis,cis-delta5,23-3-oxo-C42:2-[acp] + NADPH <=> a cis,cis-delta5,23-3-hydroxyC42:2-[acp] + NADP(+) | intracellular | 1.1.1.100 | MetaCyc_GHTO_678_MONOMER | -
MNXR64017_i | H(+) + a cis,cis-delta15,33-3-oxo-C52:2-[acp] + NADPH <=> a cis,cis-delta15,33-3-hydroxy C52:2-[acp] + NADP(+) | intracellular | 1.1.1.100 | MetaCyc_GHTO_678_MONOMER | -
MNXR64056_i | H(+) + a cis,cis-delta7,25-3-oxo-C44:2-[acp] + NADPH <=> a cis,cis-delta7,25-3-hydroxyC44:2-[acp] + NADP(+) | intracellular | 1.1.1.100 | MetaCyc_GHTO_678_MONOMER | -
MNXR62742_i | H(+) + NADPH + a 3-oxo-docosapentaenoyl [acp] <=> NADP(+) + 3R-hydroxy-docosapentaenoyl [acp] | intracellular | 1.1.1.100 | - | -
MNXR20969_i | H(+) + a 3-oxo-cis-Δ9-hexadecenoyl-[acp] + NADPH <=> a 3R-hydroxy cis Δ9-hexadecenoyl-[acp] + NADP(+) | intracellular | 1.1.1.100 | - | -
MNXR20970_i | a 3R-hydroxy cis Δ9-hexadecenoyl-[acp] <=> a trans-Δ3-cis-Δ9-hexadecenoyl-[acp] + H2O | intracellular | 4.2.1.59 | - | -
MNXR23864_i | H(+) + NADPH + a 3-oxo-hexanoyl-[acp] <=> an (R)-3-hydroxyhexanoyl-[acp] + NADP(+) | intracellular | 1.1.1.100 | - | -
MNXR23865_i | H2O + a trans hex-2-enoyl-[acp] <=> an (R)-3-hydroxyhexanoyl-[acp] | intracellular | 4.2.1.59 | - | -
MNXR62733_i | H(+) + NADPH + 3-oxo-eicosatrienoyl-CoA <=> NADP(+) + 3-hydroxy-eicosatrienoyl-CoA | intracellular | 1.1.1.100 | MetaCyc_GHTO_678_MONOMER | -
MNXR23861_i | H(+) + NADPH + an acetoacetyl-[acp] <=> NADP(+) + a (R)-3-hydroxybutanoyl-[acp] | intracellular | 1.1.1.100 | MetaCyc_GHTO_678_MONOMER | -
MNXR20006_i | H2O + a crotonyl-[acp] <=> a (R)-3-hydroxybutanoyl-[acp] | intracellular | 4.2.1.59 | - | -
MNXR62989_i | H(+) + NADPH + 3-oxo-docosapentaenoyl-CoA <=> NADP(+) + 3-hydroxy-docosapentaenoyl-CoA | intracellular | 1.1.1.100 | MetaCyc_GHTO_678_MONOMER | -
MNXR2261_i: reduced-riboflavin:NADP+ oxidoreductase | 2 H(+) + riboflavin + NADPH <=> H(+) + reduced riboflavin + NADP(+) | intracellular | 1.5.1.30, 1.5.1.41 | MetaCyc_GHTO_1618_MONOMER or MetaCyc_GHTO_1619_MONOMER | -
MNXR62581_i | H(+) + plastoquinone-9 + NADPH <=> plastoquinol-9 + NADP(+) | intracellular | 1.6.5.2 | - | -
MNXR26753_i | 2 plastoquinol-9 + dioxygen <=> 2 plastoquinone-9 + 2 H2O + 4 hnu | intracellular | 1.10.3.9 | MetaCyc_GHTO_1781_MONOMER or MetaCyc_GHTO_2064_MONOMER or MetaCyc_GHTO_2609_MONOMER or MetaCyc_GHTO_2615_MONOMER | -
MNXR22015_i | plastoquinol-9 + 9,9',15-tri-cis-zeta-carotene <=> plastoquinone-9 + 15,9'-di-cis-phytofluene | intracellular | 1.3.5.5 | MetaCyc_GHTO_988_MONOMER | -
MNXR22014_i | plastoquinol-9 + 15,9'-di-cis-phytofluene <=> plastoquinone-9 + 15-cis-phytoene | intracellular | 1.3.5.5 | MetaCyc_GHTO_988_MONOMER | -
MNXR21412_i | 2 plastoquinol-9 + 9,9',15-tri-cis-zeta-carotene <=> 2 plastoquinone-9 + 15-cis-phytoene | intracellular | 1.3.5.5 | MetaCyc_GHTO_988_MONOMER | -
MNXR62927_i | 2 trans,trans,cis-Geranylgeranyl diphosphate <=> 2 diphosphate(3-) + 15-cis-phytoene | intracellular | 2.5.1.32 | MetaCyc_GHTO_242_MONOMER | -
MNXR24304_i | diphosphate(3-) + AMP + MONOMER0-4166 + phosphate <=> carbamoyl phosphate(2-) + EG10487-MONOMER + ATP | intracellular | 2.1.3.- | MetaCyc_GHTO_1168_MONOMER | -
MNXR60567_i: geranylgeranyl-diphosphate:geranylgeranyl-diphosphate geranylgeranyltransferase | 2 Geranylgeranyl diphosphate <=> 2 diphosphate(3-) + all-trans-phytoene | intracellular | 2.5.1.-, 2.5.1.99 | MetaCyc_GHTO_242_MONOMER | -
MNXR55224_i | H(+) + 1,4-dihydroxy-2-naphthoate + all-trans-Octaprenyl diphosphate <=> diphosphate(3-) + CO(2) + 2-demethylmenaquinol-8 | intracellular | 2.5.1.74 | MetaCyc_GHTO_962_MONOMER | -
MNXR710_i | H(+) + S-adenosyl-L-homocysteine + menaquinol-8 <=> S-adenosyl-L-methionine + 2-demethylmenaquinol-8 | intracellular | 2.1.1.163 | MetaCyc_GHTO_1918_MONOMER | -
MNXR9218_i | 2 H(+) + S-adenosyl-L-homocysteine + cobalt-precorrin-6A <=> S-adenosyl-L-methionine + cobalt-precorrin-5B | intracellular | 2.1.1.195 | MetaCyc_GHTO_2254_MONOMER | -
MNXR9226_i | H2O + cobalt-precorrin-5A <=> H(+) + cobalt-precorrin-5B + acetaldehyde | intracellular | 3.7.1.12 | MetaCyc_GHTO_2257_MONOMER | -
MNXR19333_i | nitroethane + dioxygen <=> nitrite + acetaldehyde + MNXM9214_i | intracellular | 1.13.12.16 | MetaCyc_GHTO_2200_MONOMER | -
MNXR8202_i: fluoroacetaldehyde:L-threonine aldehydetransferase | 4-fluoro-L-threonine zwitterion + acetaldehyde <=> L-threonine zwitterion + fluoroacetaldehyde | intracellular | 2.2.1.8 | - | -
MNXR8037_i: fluoroacetaldehyde:NAD+ oxidoreductase | H2O + fluoroacetaldehyde + NAD(+) <=> 2 H(+) + NADH(2-) + fluoroacetate | intracellular | 1.2.1.69 | - | -
MNXR23952_i | H(+) + NADH(2-) + a trans dodec-2-enoyl-[acp] <=> a dodecanoyl-[acp] + NAD(+) | intracellular | 1.3.1.9 | - | -
MNXR37884_i | CO(2) + a 3-oxo-myristoyl-[acp] + holo-[acyl-carrier protein] <=> a dodecanoyl-[acp] + a malonyl-[acp] | intracellular | 2.3.1.41 | MetaCyc_GHTO_680_MONOMER | -
MNXR61508_i | CO(2) + a 3-oxoacyl-[acp] + holo-[acyl-carrier protein] <=> a malonyl-[acp] + acyl-[acyl-carrier protein] | intracellular | 2.3.1.41 | MetaCyc_GHTO_1594_MONOMER or MetaCyc_GHTO_680_MONOMER | -
MNXR47463_i | CO(2) + an acetoacetyl-[acp] + holo-[acyl-carrier protein] <=> acetyl-[acyl-carrier protein] + a malonyl-[acp] | intracellular | 2.3.1.41 | - | -
MNXR62388_i | a 3-oxo-glutaryl-[acp] methyl ester + CoA + CO(2) <=> a malonyl-[acp] + malonyl-CoA methyl ester | intracellular | 2.3.1.180 | - | -
MNXR36778_i | a 3-oxo-cis-vaccenoyl-[acp] + CO(2) + holo-[acyl-carrier protein] <=> a palmitoleoyl-[acp] + a malonyl-[acp] | intracellular | 2.3.1.179 | - | -
MNXR37790_i | a 3-oxo-petroslinoyl-[acp] + CO(2) + holo-[acyl-carrier protein] <=> a Δ4-hexadecenoyl-[acp] + a malonyl-[acp] | intracellular | - | - | -
MNXR62017_i | H(+) + holo-[acyl-carrier protein] + malonyl-CoA <=> CoA + a malonyl-[acp] | intracellular | 2.3.1.39 | MetaCyc_GHTO_679_MONOMER | -
MNXR37931_i | a cis-Δ3-decenoyl-[acp] + a malonyl-[acp] <=> a 3-oxo-cis-Δ5-dodecenoyl-[acp] + CO(2) + holo-[acyl-carrier protein] | intracellular | - | MetaCyc_GHTO_1594_MONOMER | -
MNXR63775_i | H2O + a stearoyl-[acp] <=> H(+) + stearate + holo-[acyl-carrier protein] | intracellular | 3.1.2.14 | - | -
MNXR61130_i: acyl-ACP:sn-glycerol-3-phosphate 1-O-acyltransferase | sn-glycerol 3-phosphate(2-) + acyl-[acyl-carrier protein] <=> 1-acyl-sn-glycerol 3-phosphate + holo-[acyl-carrier protein] | intracellular | 2.3.1.15 | MetaCyc_GHTO_1883_MONOMER | -
MNXR63989_i | an octanoyl-[acp] + lipoylprotein <=> a [lipoyl-carrier protein] N6-octanoyl-L-lysine + holo-[acyl-carrier protein] | intracellular | 2.3.1.181 | MetaCyc_GHTO_432_MONOMER | -
MNXR63990_i | 2 5'-deoxyadenosine + 2 L-methionine zwitterion + a [lipoyl-carrier protein] N6-lipoyl-L-lysine <=> 2 S-adenosyl-L-methionine + a [lipoyl-carrier protein] N6-octanoyl-L-lysine + 2 hydrogen sulfide | intracellular | 2.8.1.8 | MetaCyc_GHTO_2243_MONOMER | -
MNXR63877_i | ATP + octanoate + lipoylprotein <=> diphosphate(3-) + AMP + a [lipoyl-carrier protein] N6-octanoyl-L-lysine | intracellular | - | - | -
MNXR63502_i | H(+) + ATP + molybdopterin(3-) <=> diphosphate(3-) + adenylyl-molybdopterin | intracellular | 2.7.7.75 | MetaCyc_GHTO_874_MONOMER | -
MNXR61222_i: adenylyl-molybdopterin:molybdate molybdate transferase (AMP-forming) | H(+) + molybdic acid + adenylyl-molybdopterin <=> 3 H(+) + AMP + H2O + MoO2-molybdopterin cofactor | intracellular | 2.10.1.1 | MetaCyc_GHTO_875_MONOMER | -
MNXR63860_i | H(+) + MoO2-molybdopterin cofactor + GTP <=> diphosphate(3-) + Mo(VI)-molybdopterin guanine dinucleotide | intracellular | 2.7.7.77 | MetaCyc_GHTO_1243_MONOMER | -
MNXR63945_i | H(+) + diphosphate(3-) + GTP <=> H(+) + guanosine 3'-diphosphate 5'-triphosphate + H2O | intracellular | 3.1.7.2 | MetaCyc_GHTO_508_MONOMER | -
MNXR57146_i: CTP:N-acylneuraminate cytidylyltransferase | diphosphate(3-) + CMP-N-acyl-beta-neuraminate <=> N-acylneuraminate + CTP(3-) | intracellular | 2.7.7.43 | MetaCyc_GHTO_2128_MONOMER | -
MNXR24363_i | H2O + dCTP(3-) + an oxidized flavodoxin <=> a reduced flavodoxin + CTP(3-) | intracellular | - | - | -
MNXR24366_i | H2O + dGTP(3-) + an oxidized flavodoxin <=> a reduced flavodoxin + GTP | intracellular | - | - | -
RXN-13836 | a 7-hydroxy-long-chain acyl-[acp]: + a reduced flavodoxin + dioxygen <=> a 7,8-dihydroxy-long-chain acyl-[acp]: + an oxidized flavodoxin + H2O | intracellular | - | - | -
RXN-13835 | acyl-[acyl-carrier protein] + a reduced flavodoxin + dioxygen <=> a 7-hydroxy-long-chain acyl-[acp]: + an oxidized flavodoxin + H2O | intracellular | - | - | -
MNXR24365_i | H2O + dATP + an oxidized flavodoxin <=> ATP + a reduced flavodoxin | intracellular | - | - | -
MNXR24364_i | H2O + an oxidized flavodoxin + dUTP(3-) <=> UTP (3-) + a reduced flavodoxin | intracellular | - | - | -
MNXR20356_i | H(+) + an oxidized flavodoxin + NADPH <=> a reduced flavodoxin + NADP(+) | intracellular | 1.18.1.2 | MetaCyc_GHTO_1425_MONOMER | -
RXN-14040 | 2 reduced ferredoxin + NADP(+) + H(+) <=> 2 oxidized ferredoxin + NADPH | intracellular | - | MetaCyc_GHTO_1425_MONOMER | -
MNXR61343_i: L-glutamate:ferredoxin oxidoreductase (deaminating) | 3 H(+) + NH4(+) + 2 reduced ferredoxin + 2-oxoglutarate <=> 2 oxidized ferredoxin + H2O + L-glutamate | intracellular | 1.4.7.1 | MetaCyc_GHTO_715_MONOMER or MetaCyc_GHTO_2208_MONOMER | -
MNXR2293_i: Ferredoxin:NADP+ oxidoreductase | H(+) + 2 reduced ferredoxin + NADP(+) <=> 2 oxidized ferredoxin + NADPH | intracellular | 1.18.1.2 | - | -
MNXR61174_i: ferredoxin:thioredoxin disulfide oxidoreductase | thioredoxin + 2 oxidized ferredoxin <=> thioredoxin disulfide + 2 reduced ferredoxin | intracellular | 1.8.7.2 | MetaCyc_GHTO_1210_MONOMER | -
MNXR15807_i: O3-acetyl-L-serine:thiosulfate 2-amino-2-carboxyethyltransferase (reducing, L-cysteine-forming) | H(+) + thioredoxin + trioxidosulfanidosulfate(1-) + O-acetyl-L-serine zwitterion <=> thioredoxin disulfide + acetate + L-cysteine zwitterion + HSO(3)(-) | intracellular | 2.5.1.47, 2.5.1.49, 4.2.99.8 | Ctha_0051 or Ctha_1507 or Ctha_1280 | -
MNXR1171_i: citrate oxaloacetate-lyase (forming acetate from the pro-S carboxymethyl group of citrate) | citrate <=> acetate + oxaloacetate | intracellular | 4.1.3.6 | Ctha_0613 or Ctha_2552 or Ctha_2553 | -
MNXR585_i: O-acetyl-L-homoserine:methanethiol 3-amino-3-carboxypropyltransferase | H(+) + acetate + L-methionine zwitterion <=> methanethiol + O-acetyl-L-homoserine zwitterion | intracellular | 2.5.1.49, 4.2.99.10 | MetaCyc_GHTO_1305_MONOMER | -
RXN-14007 | 1-methylthio-xylulose 5-phosphate: C6H11O7PS + 2 H(+) <=> 1-deoxy-D-xylulose 5-phosphate(2-) + methanethiol | intracellular | - | - | -
MNXR17318_i: R07464 | 4-methyl-5-(2-phosphonatooxyethyl)thiazole(2-) <=> C15815 + 1-deoxy-D-xylulose 5-phosphate(2-) + L-tyrosine zwitterion | intracellular | - | Ctha_2046 | -
MNXR17319_i: R07465 | 2-iminoacetate + C15815 + L-tyrosine zwitterion <=> 4-methyl-5-(2-phosphonatooxyethyl)thiazole(2-) | intracellular | - | Ctha_2046 | -
MNXR24802_i | 2-iminoacetate + 1-deoxy-D-xylulose 5-phosphate(2-) + a thiocarboxy-adenylated-[ThiS-Protein] <=> a ThiS sulfur-carrier protein + 2 H2O + (R,Z)- 2-(2-carboxy-4-methylthiazol-5(2H)-ylidene)ethyl phosphate | intracellular | 2.8.1.10 | MetaCyc_GHTO_2086_MONOMER | -
MNXR24017_i | diphosphate(3-) + a carboxy-adenylated-[ThiS sulfur-carrier protein] <=> a ThiS sulfur-carrier protein + ATP | intracellular | 2.7.7.73 | - | -
MNXR62641_i | 2 H(+) + 2-Methyl-4-amino-5-hydroxymethylpyrimidine diphosphate + (R,Z)- 2-(2-carboxy-4-methylthiazol-5(2H)-ylidene)ethyl phosphate <=> diphosphate(3-) + CO(2) + thiamine(1+) monophosphate(2-) | intracellular | 2.5.1.3 | MetaCyc_GHTO_2082_MONOMER or MetaCyc_GHTO_2083_MONOMER | -
MNXR731_i: R03758 | 2 H(+) + L-2-amino-3-oxobutanoate <=> ammonioacetone + CO(2) | intracellular | 1.1.1.103 | - | -
MNXR63793_i | H(+) + a hexanoyl-[acp] + malonyl-CoA <=> CoA + CO(2) + a 3-oxo-octanoyl-[acp] | intracellular | 2.3.1.41 | MetaCyc_GHTO_1594_MONOMER or MetaCyc_GHTO_680_MONOMER | -
MNXR24112_i | H(+) + pyruvate + a [pyruvate dehydrogenase E2 protein] N6-lipoyl-L-lysine <=> CO(2) + a [pyruvate dehydrogenase E2 protein] N6-S-acetyldihydrolipoyl-L-lysine | intracellular | 1.2.4.1 | - | -
MNXR62612_i | Thiamine diphosphate + a [pyruvate dehydrogenase E2 protein] N6-S-acetyldihydrolipoyl-L-lysine <=> a [pyruvate dehydrogenase E2 protein] N6-lipoyl-L-lysine + 2-Hydroxyethyl-ThPP | intracellular | - | - | -
MNXR24110_i | H(+) + NADH(2-) + a [pyruvate dehydrogenase E2 protein] N6-lipoyl-L-lysine <=> a [pyruvate dehydrogenase E2 protein] N6-dihydrolipoyl-L-lysine + NAD(+) | intracellular | 1.8.1.4 | - | -
MNXR24111_i | CoA + a [pyruvate dehydrogenase E2 protein] N6-S-acetyldihydrolipoyl-L-lysine <=> a [pyruvate dehydrogenase E2 protein] N6-dihydrolipoyl-L-lysine + acetyl-CoA(4-) | intracellular | 2.3.1.12 | - | -
MNXR61853_i | CoA + a [methyl-Co(III) corrinoid Fe-S protein] + carbon monoxide <=> acetyl-CoA(4-) + a [Co(I) corrinoid Fe-S protein] | intracellular | 2.3.1.169 | MetaCyc_GHTO_231_MONOMER | -
MNXR61851_i | CoA + acetoacetyl-CoA <=> 2 acetyl-CoA(4-) | intracellular | 2.3.1.9 | - | -
MNXR23951_i | H(+) + NADH(2-) + a trans-Δ2-decenoyl-[acp] <=> a decanoyl-[acp] + NAD(+) | intracellular | 1.3.1.9 | - | -
MNXR23950_i | H(+) + NADH(2-) + a trans oct-2-enoyl-[acp] <=> an octanoyl-[acp] + NAD(+) | intracellular | 1.3.1.9 | - | -
MNXR23949_i | H(+) + NADH(2-) + a trans hex-2-enoyl-[acp] <=> a hexanoyl-[acp] + NAD(+) | intracellular | 1.3.1.9 | - | -
MNXR20704_i | H2O + octanal + NAD(+) <=> 2 H(+) + NADH(2-) + octanoate | intracellular | 1.2.1.3 | MetaCyc_GHTO_2358_MONOMER | -
MNXR26379_i | 2 H(+) + NADH(2-) + urate <=> 9H-xanthine + H2O + NAD(+) | intracellular | 1.17.1.4 | - | -
MNXR16307_i: 4-(phosphonooxy)threonine:NAD oxidoreductase | NADH(2-) + 3-ammonio-2-oxopropyl phosphate(1-) + CO(2) <=> 4-(phosphonooxy)-L-threonine + NAD(+) | intracellular | 1.1.1.262 | MetaCyc_GHTO_571_MONOMER | -
MNXR23378_i | H(+) + NADH(2-) + a [glycine-cleavage complex H protein] N6-lipoyl-L-lysine <=> a [glycine-cleavage complex H protein] N6-dihydrolipoyl-L-lysine + NAD(+) | intracellular | 1.8.1.4 | MetaCyc_GHTO_2222_MONOMER | -
MNXR20390_i | a [glycine-cleavage complex H protein] N6-aminomethyldihydrolipoyl-L-lysine + (6S)-5,6,7,8-tetrahydrofolate <=> a [glycine-cleavage complex H protein] N6-dihydrolipoyl-L-lysine + NH4(+) + (6R)-5,10-methylenetetrahydrofolate | intracellular | 2.1.2.10 | MetaCyc_GHTO_510_MONOMER | -
MNXR56686_i: RCH2NH2:oxygen oxidoreductase(deaminating)(flavin-containing) | H2O + dioxygen + an alkylamine <=> H(+) + NH4(+) + hydrogen peroxide + aldehyde | intracellular | 1.4.3.10, 1.4.3.12, 1.4.3.21, 1.4.3.22, 1.4.3.4, 1.4.3.5, 1.4.3.8 | MetaCyc_GHTO_974_MONOMER | -
MNXR62931_i | H(+) + 2-iminoacetate + H2O <=> NH4(+) + glyoxylate | intracellular | 1.4.3.19 | - | -
MNXR8029_i: sarcosine:oxygen oxidoreductase (deaminating) | H2O + sarcosine + dioxygen <=> hydrogen peroxide + methylammonium + glyoxylate | intracellular | 1.4.3.19 | MetaCyc_GHTO_2088_MONOMER | -
MNXR8030_i: N-ethylglycine:oxygen oxidoreductase (deaminating) | H2O + N-ethylglycine zwitterion + dioxygen <=> hydrogen peroxide + glyoxylate + ethylamine | intracellular | 1.4.3.19 | MetaCyc_GHTO_2088_MONOMER | -
MNXR1423_i: D-alanine:oxygen oxidoreductase (deaminating) | NH4(+) + hydrogen peroxide + pyruvate <=> D-alanine zwitterion + H2O + dioxygen | intracellular | 1.4.3.19, 1.4.3.3 | MetaCyc_GHTO_2088_MONOMER | -
MNXR19855_i | D-alanine zwitterion + N-Acetyl-D-glucosaminyl-N-acetylmuramoyl-L-Ala-D-glutamyl-6-carboxy-L-lysine <=> N-Acetyl-D-glucosaminyl-N-acetylmuramoyl-L-Ala-D-glutamyl-6-carboxy-L-lysyl-D-alanine + H2O | intracellular | 3.4.17.13 | MetaCyc_GHTO_481_MONOMER | -
MNXR26737_i | H2O + L-alanyl-gamma-D-glutamyl-meso-diaminopimelate-D-alanine <=> L-alanyl-gamma-D-glutamyl-meso-diaminopimelate + D-alanine zwitterion | intracellular | 3.4.17.13 | MetaCyc_GHTO_481_MONOMER | -
MNXR21182_i | 4 H2O + 2 a peptidoglycan dimer (mycobacteria) <=> H(+) + a peptidoglycan with D,D cross-links (mycobacteria) + 4 D-alanine zwitterion + ω, mono-trans,octa-cis-decaprenyl diphosphate | intracellular | - | MetaCyc_GHTO_1135_MONOMER | -
MNXR21372_i | H(+) + ω, mono-trans,octa-cis-decaprenyl diphosphate + a peptidoglycan dimer (mycobacteria) <=> 2 N-acetylglucosamine--N-acetylmuramyl-(pentapeptide) pyrophosphoryl-decaprenol | intracellular | 2.4.1.- | MetaCyc_GHTO_1135_MONOMER | -
MNXR62270_i | H(+) + N-acetylglucosamine--N-acetylmuramyl-(pentapeptide) pyrophosphoryl-decaprenol + UDP <=> N-acetylmuramoyl-pentapeptide-diphospho-decaprenol + UDP-N-acetyl-alpha-D-glucosamine(2-) | intracellular | 2.4.1.227 | MetaCyc_GHTO_844_MONOMER | -
MNXR62269_i | UDP-N-acetylmuramoyl-L-alanyl-D-glutamyl-6-carboxy-L-lysyl-D-alanyl-D-alanine + trans,octacis-decaprenyl phosphate <=> N-acetylmuramoyl-pentapeptide-diphospho-decaprenol + UMP(2-) | intracellular | 2.7.8.- | MetaCyc_GHTO_841_MONOMER | -
MNXR14429_i | H(+) + 2 H(+) + UMP(2-) + 2 phosphate <=> UTP (3-) + 2 H2O | intracellular | 3.1.3.2, 3.6.1.29, 3.6.1.5 | - | -